One subsystem of Path2Models BMID000000140959, a genome-scale metabolic model of Francisella philomiragia subsp. philomiragia (strain ATCC 25017): 6 reactions and 8 genes.
The model assigns no subsystems; reactions are grouped by the KEGG pathway of their KEGG reaction, so a group may be only a fragment of its pathway. Arrows are two-way because the pipeline did not curate directions.

reaction | equation | compartment | EC | gene rule | PMID
L-Glutamate:ammonia ligase (ADP-forming) | H(+) + L-glutamine zwitterion + ADP + phosphate <-> NH4(+) + ATP + L-glutamate | intracellular | 6.3.1.2 | Fphi_0652 or Fphi_0653 | -
L-Glutamate:NADP+ oxidoreductase (deaminating) | H2O + NADP(+) + L-glutamate <-> H(+) + NH4(+) + 2-oxoglutarate + NADPH | intracellular | 1.4.1.13, 1.4.1.2, 1.4.1.3, 1.4.1.4 | Fphi_1107 or Fphi_0015 or Fphi_0426 or Fphi_0882 | -
L-glutamate:NAD+ oxidoreductase (deaminating) | H2O + NAD(+) + L-glutamate <-> H(+) + NADH(2-) + NH4(+) + 2-oxoglutarate | intracellular | 1.4.1.2, 1.4.1.3, 1.4.1.4 | Fphi_1107 or Fphi_0015 or Fphi_0426 or Fphi_0882 | -
L-glutamate:NAD+ oxidoreductase (transaminating) | H(+) + NADH(2-) + 2-oxoglutarate + L-glutamine zwitterion <-> NAD(+) + 2 L-glutamate | intracellular | 1.4.1.14 | Fphi_0015 or Fphi_0426 or Fphi_0882 or Fphi_1107 or Fphi_1471 | -
L-Glutamate:NADP+ oxidoreductase (transaminating) | H(+) + 2-oxoglutarate + L-glutamine zwitterion + NADPH <-> NADP(+) + 2 L-glutamate | intracellular | 1.4.1.13 | Fphi_0015 or Fphi_0426 or Fphi_0882 or Fphi_1107 or Fphi_1471 | -
carbonate hydro-lyase (carbon-dioxide-forming) | H(+) + bicarbonate <-> CO(2) + H2O | intracellular | 1.6.5.4, 4.2.1.1 | Fphi_1521 | -

Subsystem: Nitrogen metabolism